One subsystem of AGORA2 Salmonella enterica subsp enterica serovar Enteritidis str CDC 2010K 1543, a genome-scale metabolic model of Salmonella enterica subsp enterica serovar Enteritidis str CDC 2010K 1543, version 2.01: 19 reactions and 20 genes.

1. D-Fructose 1-Phosphate D-Glyceraldehyde-3-Phosphate-Lyase, EC 4.1.2.13
   D-Fructose 1-phosphate <=> Dihydroxyacetone phosphate + D-Glyceraldehyde  (cytosol)
   Genes: SEEE1543_RS44470
   Rhea 30854; KEGG R02568; MetaNetX MNXR99460

2. L-fuculose 1-phosphate aldolase, EC 4.1.2.17
   L-Fuculose 1-phosphate <=> Dihydroxyacetone phosphate + (S)-lactaldehyde  (cytosol)
   Genes: SEEE1543_RS43995
   MetaNetX MNXR82812

3. Rhamnulose-1-phosphate aldolase, EC 4.1.2.19
   L-Rhamnulose 1-phosphate <=> Dihydroxyacetone phosphate + (S)-lactaldehyde  (cytosol)
   Genes: SEEE1543_RS24940
   MetaNetX MNXR84117

4. L-fucose isomerase, EC 5.3.1.25
   L-fucose <=> L-fuculose  (cytosol)
   Genes: SEEE1543_RS44005
   MetaNetX MNXR2192

5. L-fuculokinase, EC 2.7.1.51
   ATP + L-fuculose => ADP + L-Fuculose 1-phosphate + H+  (cytosol)
   Genes: SEEE1543_RS44010
   MetaNetX MNXR2193

6. Hexokinase (D-Mannose:ATP), EC 2.7.1.1, 2.7.1.7
   ATP + D-Mannose => ADP + H+ + D-Mannose 6-phosphate  (cytosol)
   Rhea 11031; KEGG R01326; MetaNetX MNXR95795

7. Mannose-6-Phosphate Isomerase, EC 5.3.1.8
   D-Mannose 6-phosphate <=> D-Fructose 6-phosphate  (cytosol)
   Genes: SEEE1543_RS34505 or SEEE1543_RS32255 or SEEE1543_RS24810 or SEEE1543_RS32150
   KEGG R01819; MetaNetX MNXR101382

8. mannitol-1-phosphate 5-dehydrogenase, EC 1.1.1.17
   D-Mannitol 1-phosphate + NAD+ <=> D-Fructose 6-phosphate + H+ + NADH  (cytosol)
   Genes: SEEE1543_RS28265
   MetaNetX MNXR83262

9. sorbitol-6-phosphate dehydrogenase, EC 1.1.1.140
   NAD+ + D-Sorbitol 6-phosphate <=> D-Fructose 6-phosphate + H+ + NADH  (cytosol)
   Genes: SEEE1543_RS43290
   MetaNetX MNXR84172

10. Phosphomannomutase, EC 5.4.2.8
   D-Mannose 1-phosphate <=> D-Mannose 6-phosphate  (cytosol)
   Genes: SEEE1543_RS32155 or SEEE1543_RS32260
   Rhea 11143; KEGG R01818; MetaNetX MNXR101729

11. Mannose-1-Phosphate Guanylyltransferase (GDP), EC 2.7.7.22
   GDP + H+ + D-Mannose 1-phosphate => GDP-alpha-D-mannose(2-) + phosphate  (cytosol)
   Genes: SEEE1543_RS32150 or SEEE1543_RS32255
   Rhea 12908; KEGG R00883; MetaNetX MNXR101376

12. GDP-D-Mannose Dehydratase, EC 4.2.1.47
   GDP-alpha-D-mannose(2-) => GDP-4-dehydro-6-deoxy-alpha-D-mannose(2-) + H2O  (cytosol)
   Genes: SEEE1543_RS32130
   Rhea 23823; KEGG R00888; MetaNetX MNXR100377

13. GDP-L-Fucose Synthase, EC 1.1.1.271
   GDP-4-dehydro-6-deoxy-alpha-D-mannose(2-) + H+ + NADPH => GDP-L-fucose(2-) + NADP+  (cytosol)
   Genes: SEEE1543_RS32135
   Rhea 18888; KEGG R05692; MetaNetX MNXR100108

14. Alpha-galactosidase (EC 3.2.1.22)
   H2O + mannotriose (beta-1,4) <=> D-Galactose + Melibiose  (cytosol)
   Genes: SEEE1543_RS41380
   MetaNetX MNXR79744

15. L-rhamnose isomerase, EC 5.3.1.14
   L-Rhamnose <=> L-Rhamnulose  (cytosol)
   Genes: SEEE1543_RS24935
   MetaNetX MNXR4630

16. rhamnulokinase, EC 2.7.1.5
   ATP + L-Rhamnulose => ADP + H+ + L-Rhamnulose 1-phosphate  (cytosol)
   Genes: SEEE1543_RS24930
   MetaNetX MNXR4631

17. D-Sorbitol Dehydrogenase (D-Fructose Producing), EC 1.1.1.14, 1.1.1.15
   NAD+ + D-glucitol => D-Fructose + H+ + NADH  (cytosol)
   KEGG R00875; MetaNetX MNXR104283

18. Hexokinase (D-Fructose:ATP), EC 2.7.1.1, 2.7.1.4
   ATP + D-Fructose => ADP + D-Fructose 6-phosphate + H+  (cytosol)
   Genes: SEEE1543_RS24830
   KEGG R00867; MetaNetX MNXR100614

19. xylose isomerase, EC 5.3.1.5
   D-glucose <=> D-Fructose  (cytosol)
   Genes: SEEE1543_RS28140
   MetaNetX MNXR93649

Subsystem: Fructose and mannose metabolism